EMBL GEMs Vibrio genomosp F10 str ZF 129: Oxidative Phosphorylation
Organism: Vibrio genomosp F10 str ZF 129
29 reactions and 47 genes.
The model file names no subsystems; reactions are grouped by the subsystem or pathway that their identifiers have in BiGG, VMH, KEGG or MetaCyc, so a group may be only a fragment of its pathway.

- ADP [cytosol] + Phosphate [cytosol] + 4 H+ [periplasm] → ATP [cytosol] + 3 H+ [cytosol] + H2O [cytosol]. ATP synthase (four protons for one ATP) (periplasm) (EC 3.6.3.14), encoded by WP_017034376.1 and WP_017034377.1 and WP_017034378.1 and WP_017034379.1 and WP_017034380.1 and WP_017034381.1 and WP_017034382.1 and WP_017034383.1.
- 2 H+ [cytosol] + 0.5 O2 [cytosol] + Ubiquinol-8 [cytosol] → H2O [cytosol] + Ubiquinone-8 [cytosol] + 2 H+ [extracellular space]. Cytochrome oxidase bd (ubiquinol-8: 2 protons), encoded by WP_017040045.1 and WP_017040046.1.
- 2 H+ [cytosol] + 0.5 O2 [cytosol] + Ubiquinol-8 [cytosol] → H2O [cytosol] + Ubiquinone-8 [cytosol] + 2 H+ [periplasm]. Cytochrome oxidase bd (ubiquinol-8: 2 protons) (periplasm), encoded by (WP_017034988.1 and WP_017034989.1) or (WP_017040045.1 and WP_017040046.1).
- Glycerol 3-phosphate + Ubiquinone-8 → Dihydroxyacetone phosphate + Ubiquinol-8 in the cytosol. Glycerol-3-phosphate dehydrogenase (ubiquinone-8), encoded by WP_017040327.1.
- Ubiquinone-8 [cytosol] + D-Glucose [periplasm] + H2O [periplasm] → Ubiquinol-8 [cytosol] + D-Gluconate [periplasm] + H+ [periplasm]. Glucose dehydrogenase (ubiquinone-8 as acceptor) (periplasm), encoded by WP_017039510.1.
- L-Lactate + Ubiquinone-8 → Pyruvate + Ubiquinol-8 in the cytosol. L-Lactate dehydrogenase (ubiquinone) (EC 1.1.2.3), encoded by WP_017040926.1.
- H+ + NADH + Ubiquinone-8 → NAD+ + Ubiquinol-8 in the cytosol. NADH dehydrogenase (ubiquinone-8 ), encoded by WP_017033850.1.
- H+ + NADPH + Ubiquinone-8 → NADP+ + Ubiquinol-8 in the cytosol. NADPH Quinone Reductase (Ubiquinone-8), encoded by WP_017036638.1.
- NAD+ + NADPH → NADH + NADP+ in the cytosol. NAD transhydrogenase (EC 1.6.1.3), encoded by WP_017041707.1 or (WP_017033592.1 and WP_017037973.1).
- 5 H+ + 3 NADH + Nitrite → 2 H2O + 3 NAD+ + Ammonium in the cytosol. Nitrite Reductase (NADH) (EC 1.7.1.4), encoded by WP_017034081.1 and WP_017041233.1.
- H+ + NADPH + Ubiquinone → NADP+ + Ubiquinol in the cytosol. QRr, encoded by WP_017041830.1.
- FADH2 + Ubiquinone-8 → FAD + Ubiquinol-8 in the cytosol. Succinate dehyrdogenase, encoded by WP_017033168.1 and WP_017033169.1 and WP_017033170.1 and WP_017033171.1.
- Ubiquinol-8 [cytosol] + Tetrathionate [periplasm] → Ubiquinone-8 [cytosol] + 2 H+ [periplasm] + 2 Thiosulfate [periplasm]. Tetrathionate Dehydrogenase ubiquinone 8  periplasm, no gene assigned.
- NADH [cytosol] + NADP+ [cytosol] + 2 H+ [extracellular space] → 2 H+ [cytosol] + NAD+ [cytosol] + NADPH [cytosol]. NAD(P) transhydrogenase (EC 1.6.1.1), encoded by WP_017033592.1 and WP_017037973.1.
- NADH [cytosol] + NADP+ [cytosol] + 2 H+ [periplasm] → 2 H+ [cytosol] + NAD+ [cytosol] + NADPH [cytosol]. NAD(P) transhydrogenase (periplasm) (EC 1.6.1.1), encoded by WP_017033592.1 and WP_017037973.1.
- H+ + NADPH + Oxidized thioredoxin → NADP+ + Reduced thioredoxin in the cytosol. Thioredoxin reductase (NADPH) (EC 1.8.1.9), encoded by WP_017036604.1 or WP_017040537.1 or (WP_017036005.1 and WP_017040537.1) or (WP_017036604.1 and WP_017040537.1).
- 0.5 O2 + 2 Ferrocytochrome c C42H53FeN8O6S2 → H2O + 2 Ferricytochrome c in the cytosol. CYO1b, encoded by (WP_017034267.1 and WP_017034268.1 and WP_017034269.1 and WP_017034270.1) or (WP_017034767.1 and WP_017037587.1 and WP_017041943.1 and WP_017041944.1).
- 2 H+ [cytosol] + Ubiquinol-8 [cytosol] + 2 Ferricytochrome c [cytosol] → Ubiquinone-8 [cytosol] + 2 H+ [periplasm] + 2 Ferrocytochrome c C42H53FeN8O6S2 [cytosol]. CYO1 KT, encoded by WP_017035531.1 and WP_017035532.1 and WP_017040290.1.
- 2 H+ [cytosol] + Menaquinol 8 [cytosol] + 0.5 O2 [cytosol] → H2O [cytosol] + Menaquinone 8 [cytosol] + 2 H+ [periplasm]. Cytochrome oxidase bd (menaquinol-8: 2 protons) (periplasm), encoded by WP_017040045.1 and WP_017040046.1.
- L-Lactate + Menaquinone 8 → Menaquinol 8 + Pyruvate in the cytosol. L-Lactate dehydrogenase (menaquinone) (EC 1.1.2.3), encoded by WP_017040926.1.
- Menaquinol 8 [cytosol] + H+ [extracellular space] + Trimethylamine N-oxide [extracellular space] → Menaquinone 8 [cytosol] + H2O [extracellular space] + Trimethylamine [extracellular space]. Trimethylamine N-oxide reductase (menaquinol 8), encoded by WP_017034922.1 and WP_017041611.1.
- H+ + Menaquinone 8 + NADH → Menaquinol 8 + NAD+ in the cytosol. NADH dehydrogenase (menaquinone-8 & 0 protons), encoded by WP_017033850.1.
- Menaquinol 8 [cytosol] + H+ [periplasm] + Trimethylamine N-oxide [periplasm] → Menaquinone 8 [cytosol] + H2O [periplasm] + Trimethylamine [periplasm]. Trimethylamine N-oxide reductase (menaquinol 8) (periplasm), encoded by WP_017034922.1 and WP_017041611.1.
- 2-Demethylmenaquinol 8 [cytosol] + Dimethyl sulfoxide [periplasm] → 2-Demethylmenaquinone 8 [cytosol] + Dimethyl sulfide [periplasm] + H2O [periplasm]. Dimethyl sulfoxide reductase (Demethylmenaquinol 8) (periplasm), no gene assigned.
- 2-Demethylmenaquinone 8 + H+ + NADH → 2-Demethylmenaquinol 8 + NAD+ in the cytosol. NADH dehydrogenase (demethylmenaquinone-8 & 0 protons), encoded by WP_017033850.1.
- 2-Demethylmenaquinol 8 [cytosol] + H+ [extracellular space] + Trimethylamine N-oxide [extracellular space] → 2-Demethylmenaquinone 8 [cytosol] + H2O [extracellular space] + Trimethylamine [extracellular space]. Trimethylamine N-oxide reductase (demethylmenaquinol 8), encoded by WP_017034922.1 and WP_017041611.1.
- 2-Demethylmenaquinol 8 [cytosol] + H+ [periplasm] + Trimethylamine N-oxide [periplasm] → 2-Demethylmenaquinone 8 [cytosol] + H2O [periplasm] + Trimethylamine [periplasm]. Trimethylamine N-oxide reductase (demethylmenaquinol 8) (periplasm), encoded by WP_017034922.1 and WP_017041611.1.
- Fumarate + Ubiquinol-8 → Ubiquinone-8 + Succinate in the cytosol. Fumarate reductase, encoded by WP_017036789.1 and WP_017036790.1 and WP_017040588.1 and WP_026026669.1.
- Ubiquinone-8 + Succinate → Fumarate + Ubiquinol-8 in the cytosol. Succinate dehydrogenase (irreversible), encoded by WP_017033168.1 and WP_017033169.1 and WP_017033170.1 and WP_017033171.1.